Starch and sucrose metabolism in Enterococcus faecalis ATCC 27275
Subsystem of AGORA2 Enterococcus faecalis ATCC 27275, a genome-scale metabolic model of Enterococcus faecalis ATCC 27275, version 2.01. It holds 20 reactions and 22 genes.

1. 1,4-beta-D-Glucan glucohydrolase, EC 3.2.1.21
   cellobiose + H2O → 2 D-glucose  (cytosol)
   Genes: WP_002391620.1 or UO9_RS09605 or UO9_RS11125 or UO9_RS09630 or UO9_RS08245

2. D Glucose 1 phosphate D glucose 1 phosphate 6 phosphotransferase
   2 D-Glucose 1-phosphate + H+ ⇌ Alpha-D-Glucose 1,6-bisphosphate + D-glucose  (cytosol)
   Genes: WP_002385349.1

3. beta-glucosidase (methyl-alpha-D-glucoside), EC 3.2.1.21
   H2O + alpha-Methyl-D-glucoside ⇌ D-glucose + methanol  (cytosol)
   Genes: UO9_RS09605 or WP_002391620.1 or UO9_RS11125 or UO9_RS08245 or UO9_RS09630

4. beta-glucosidase, EC 3.2.1.21
   H2O + beta-Methylglucoside ⇌ D-glucose + methanol  (cytosol)
   Genes: UO9_RS11125 or UO9_RS08245 or UO9_RS09630 or UO9_RS09605 or WP_002391620.1

5. Maltose phosphorylase, EC 2.4.1.8
   Maltose + phosphate ⇌ beta D-Glucose 1-phosphate + D-glucose  (cytosol)
   Genes: unknown gene and (WP_002364697.1 or UO9_RS07915)

6. alpha,alpha-Trehalose:orthophosphate beta-D-glucosyltransferase, EC 2.4.1.64
   phosphate + Trehalose ⇌ beta D-Glucose 1-phosphate + D-glucose  (cytosol)
   Genes: unknown gene and (UO9_RS07915 or WP_002364697.1)

7. Sucrose:sucrose 1F-beta-D-fructosyltransferase
   2 Sucrose ⇌ 1F-beta-D-Fructosylsucrose + D-glucose  (cytosol)
   Genes: UO9_RS14910 or WP_002356538.1

8. Maltodextrin glucosidase (dextrin), EC 3.2.1.20
   Dextrin + 5 H2O → 6 D-glucose  (cytosol)
   Genes: WP_002365582.1

9. beta-fructofuranosidase, EC 3.2.1.26
   H2O + Sucrose 6-phosphate → D-Fructose + D-Glucose 6-phosphate  (cytosol)

10. trehalose 6-phosphate:phosphate b-D-glucosyltransferase, EC 2.4.1.216
   phosphate + alpha,alpha-Trehalose 6-phosphate ⇌ D-Glucose 1-phosphate + D-Glucose 6-phosphate  (cytosol)
   Genes: UO9_RS17385

11. 3 phospho D glyceroyl phosphate alpha D glucose 1 phosphate 6 phosphotransferase
   3-Phospho-D-glyceroyl phosphate + D-Glucose 1-phosphate → 3-Phospho-D-glycerate + Alpha-D-Glucose 1,6-bisphosphate  (cytosol)
   Genes: UO9_RS08370

12. Isomaltose 6-alpha-D-glucanohydrolase, EC 3.2.1.10
   H2O + Isomaltose, Brachiose → 2 D-glucose  (cytosol)
   Genes: WP_002365582.1

13. maltose-6-phosphate hydrolase, EC 3.2.1.122
   H2O + Maltose 6-phosphate → D-Glucose 6-phosphate + D-glucose  (cytosol)

14. Maltodextrin glucosidase (maltoheptaose), EC 3.2.1.1
   H2O + maltoheptaose → D-glucose + Maltohexaose  (cytosol)
   Genes: WP_002365582.1

15. Maltodextrin glucosidase (maltohexaose), EC 3.2.1.1
   H2O + Maltohexaose → D-glucose + maltopentaose  (cytosol)
   Genes: WP_002365582.1

16. Maltodextrin glucosidase (maltopentaose), EC 3.2.1.1
   H2O + maltopentaose → D-glucose + Maltotetraose  (cytosol)
   Genes: WP_002365582.1

17. Maltodextrin glucosidase (maltotetraose), EC 3.2.1.1
   H2O + Maltotetraose → D-glucose + maltotriose  (cytosol)
   Genes: WP_002365582.1

18. Maltodextrin Glucosidase (Maltotriose), EC 3.2.1.20
   H2O + maltotriose → D-glucose + Maltose  (cytosol)
   Genes: WP_002365582.1

19. Alpha-Glucosidase, EC 3.2.1.20
   H2O + Maltose → 2 D-glucose  (cytosol)
   Genes: WP_002365582.1 or (WP_002399002.1 or UO9_RS10215) or UO9_RS12160 or WP_002391272.1

20. maltose O-acetyltransferase, EC 2.3.1.79
   Acetyl-CoA + Maltose ⇌ Acetyl-maltose + CoA  (cytosol)
   Genes: UO9_RS16365 or UO9_RS16430 or UO9_RS04655 or WP_002363448.1 or UO9_RS08560

Genes: WP_002391620.1, UO9_RS09605, UO9_RS11125, UO9_RS09630, UO9_RS08245, WP_002365582.1, UO9_RS08370, WP_002385349.1, WP_002399002.1, UO9_RS10215, UO9_RS12160, WP_002391272.1, UO9_RS16365, UO9_RS16430, UO9_RS04655, WP_002363448.1, UO9_RS08560, WP_002364697.1, UO9_RS07915, UO9_RS14910, WP_002356538.1, UO9_RS17385